SRR9206123.asm1 (Gibbons-Lab/2021_microbiome_course_data): Alternate Carbon Metabolism
Organism: an organism or community that the file does not name
92 reactions and 75 genes.
The model file names no subsystems; reactions are grouped by the subsystem or pathway that their identifiers have in BiGG, VMH, KEGG or MetaCyc, so a group may be only a fragment of its pathway.

reaction | equation | compartment | EC | gene rule | PMID
12PPDt: S-Propane-1,2-diol facilitated transport | (S)-Propane-1,2-diol [extracellular space] <=> (S)-Propane-1,2-diol [cytosol] | several | - | - | -
LCARS: Lacaldehyde reductase (S-propane-1,2-diol forming) | H+ + L-Lactaldehyde + Nicotinamide adenine dinucleotide - reduced <=> (S)-Propane-1,2-diol + Nicotinamide adenine dinucleotide | cytosol | 1.1.1.77 | k141_45_212 | -
PPDD: Propanediol dehydratase | (S)-Propane-1,2-diol => H2O + Propanal | cytosol | 4.2.1.28 | - | -
ALDD3y: Aldehyde dehydrogenase (propanal, NADP) | H2O + Nicotinamide adenine dinucleotide phosphate + Propanal => 2 H+ + Nicotinamide adenine dinucleotide phosphate - reduced + Propionate (n-C3:0) | cytosol | - | k141_58_172 | -
ACCOAL: Acetate-CoA ligase (ADP-forming) | ATP + Coenzyme A + Propionate (n-C3:0) => ADP + Phosphate + Propanoyl-CoA | cytosol | 6.2.1.13 | k141_2_173 | -
PPCSCT: Propanoyl-CoA: succinate CoA-transferase | Propanoyl-CoA + Succinate => Propionate (n-C3:0) + Succinyl-CoA | cytosol | 2.8.3.1 | k141_32_32 | -
PPAKr: Propionate kinase | ADP + Propanoyl phosphate <=> ATP + Propionate (n-C3:0) | cytosol | 2.7.2.15 | k141_13_61 | -
MMM: Methylmalonyl-CoA mutase | Succinyl-CoA => (S)-Methylmalonyl-CoA | cytosol | - | k141_58_171 | -
MMCD: Methylmalonyl-CoA decarboxylase | H+ + (S)-Methylmalonyl-CoA => CO2 + Propanoyl-CoA | cytosol | 4.1.1.41, 4.1.1.9 | k141_42_104 | -
PTA2: Phosphate acetyltransferase | Phosphate + Propanoyl-CoA => Coenzyme A + Propanoyl phosphate | cytosol | 2.3.1.222, 2.3.1.8 | k141_58_99 | -
MME: Methylmalonyl-CoA epimerase | (R)-Methylmalonyl-CoA <=> (S)-Methylmalonyl-CoA | cytosol | 5.1.99.1 | k141_42_105 | -
MMM2: Methylmalonyl-CoA mutase | Succinyl-CoA => (R)-Methylmalonyl-CoA | cytosol | 5.4.99.2 | k141_58_171 or (k141_58_170 and k141_58_171) | -
OCOAT2r: 3-oxoacid CoA-transferase (Succinyl-CoA: 3-methylbutanoate) | 3-Methylbutanoic acid + Succinyl-CoA <=> Isovaleryl-CoA + Succinate | cytosol | - | k141_32_32 or k141_35_4 | -
13PPDH2: 1,3-propanediol dehydrogenase | 3-Hydroxypropanal + H+ + Nicotinamide adenine dinucleotide phosphate - reduced <=> 1,3-Propanediol + Nicotinamide adenine dinucleotide phosphate | cytosol | - | k141_58_172 | -
AAMYL: Alpha-amylase | 1,4-alpha-D-glucan => Maltohexaose | cytosol | - | k141_45_414 | -
AMALT4: Amylomaltase (maltohexaose) | Maltose + Maltohexaose => D-Glucose + Maltoheptaose | cytosol | 2.4.1.25 | k141_15_18 | -
MLTG5: Maltodextrin glucosidase (maltoheptaose) | H2O + Maltoheptaose => D-Glucose + Maltohexaose | cytosol | 3.2.1.20 | k141_15_28 | -
MLTG4: Maltodextrin glucosidase (maltohexaose) | H2O + Maltohexaose => D-Glucose + Maltopentaose | cytosol | 3.2.1.20 | k141_15_28 | -
AMALT3: Amylomaltase (maltopentaose) | Maltose + Maltopentaose => D-Glucose + Maltohexaose | cytosol | 2.4.1.25 | k141_15_18 | -
MLTG3: Maltodextrin glucosidase (maltopentaose) | H2O + Maltopentaose => D-Glucose + Maltotetraose | cytosol | 3.2.1.20, 3.2.1.74 | k141_15_28 | -
AMALT2: Amylomaltase (maltotetraose) | Maltose + Maltotetraose => D-Glucose + Maltopentaose | cytosol | 2.4.1.25 | k141_15_18 | -
MLTG2: Maltodextrin glucosidase (maltotetraose) | H2O + Maltotetraose => D-Glucose + Maltotriose | cytosol | - | k141_15_28 | -
AMALT1: Amylomaltase (maltotriose) | Maltose + Maltotriose => D-Glucose + Maltotetraose | cytosol | 2.4.1.25 | k141_15_18 | -
MLTG1: Maltodextrin glucosidase (maltotriose) | H2O + Maltotriose => D-Glucose + Maltose | cytosol | 3.2.1.20 | k141_15_28 or k141_45_138 | -
MTI: Maltose trehalose isomerase | Trehalose <=> Maltose | cytosol | 5.4.99.16 | k141_15_26 | -
ACM6PH: N-acetylmuramate 6-phosphate hydrolase | N-acetylmuramate 6-phosphate + H2O => N-Acetyl-D-glucosamine 6-phosphate + D-Lactate | cytosol | 4.2.1.126 | k141_58_166 | -
AMANAPEr: N-acetylmannosamine 6-phosphate epimerase | N-Acetyl-D-mannosamine 6-phosphate <=> N-Acetyl-D-glucosamine 6-phosphate | cytosol | 5.1.3.9 | - | -
ALCD1: Alcohol dehydrogenase (methanol) | Methanol + Nicotinamide adenine dinucleotide <=> Formaldehyde + H+ + Nicotinamide adenine dinucleotide - reduced | cytosol | 1.1.1.244 | k141_45_212 or k141_58_23 | -
ALCD19: Alcohol dehydrogenase (glycerol) | D-Glyceraldehyde + H+ + Nicotinamide adenine dinucleotide - reduced <=> Glycerol + Nicotinamide adenine dinucleotide | cytosol | 1.1.1.21, 1.1.1.72 | k141_2_87 or k141_45_212 | -
GLYK: Glycerol kinase | ATP + Glycerol => ADP + Glycerol 3-phosphate + H+ | cytosol | 2.7.1.30 | k141_59_76 | -
G3PD2: Glycerol-3-phosphate dehydrogenase (NADP) | Glycerol 3-phosphate + Nicotinamide adenine dinucleotide phosphate <=> Dihydroxyacetone phosphate + H+ + Nicotinamide adenine dinucleotide phosphate - reduced | cytosol | 1.1.1.94 | k141_2_220 | -
ALKP: Alkaline phosphatase | Dihydroxyacetone phosphate + H2O => Dihydroxyacetone + Phosphate | cytosol | 3.1.3.1, 3.1.3.2 | k141_22_44 or k141_27_8 or k141_42_20 | -
DHAPT: Dihydroxyacetone phosphotransferase | Dihydroxyacetone + Phosphoenolpyruvate => Dihydroxyacetone phosphate + Pyruvate | cytosol | 2.7.1.121 | k141_47_62 or (k141_47_61 and k141_47_62) | -
RMPA: Rhamnulose-1-phosphate aldolase | L-Rhamnulose 1-phosphate <=> Dihydroxyacetone phosphate + L-Lactaldehyde | cytosol | 4.1.2.19 | k141_45_210 or k141_45_214 | -
TGBPA: Tagatose-bisphosphate aldolase | D-Tagatose 1,6-biphosphate <=> Dihydroxyacetone phosphate + Glyceraldehyde 3-phosphate | cytosol | 4.1.2.40 | k141_46_293 | -
ALCD4: Alcohol dehydrogenase (butanol) | Butanol + Nicotinamide adenine dinucleotide <=> Butanal + H+ + Nicotinamide adenine dinucleotide - reduced | cytosol | 1.1.1.- | k141_45_212 | -
ALDD4: Aldehyde dehydrogenase (butanal, NAD) | Butanal + H2O + Nicotinamide adenine dinucleotide => Butyrate (n-C4:0) + 2 H+ + Nicotinamide adenine dinucleotide - reduced | cytosol | - | - | -
AMANK: N-acetyl-D-mannosamine kinase | N-Acetyl-D-mannosamine + ATP => N-Acetyl-D-mannosamine 6-phosphate + ADP + H+ | cytosol | 2.7.1.60 | k141_46_203 | -
ARAI: L-arabinose isomerase | L-Arabinose <=> L-Ribulose | cytosol | 5.3.1.4, 5.3.1.5 | - | -
RBK_L1: L-ribulokinase (L-ribulose) | ATP + L-Ribulose => ADP + H+ + L-Ribulose 5-phosphate | cytosol | 2.7.1.16 | k141_59_148 | -
RBP4E: L-ribulose-phosphate 4-epimerase | L-Ribulose 5-phosphate <=> D-Xylulose 5-phosphate | cytosol | 5.1.3.4 | k141_58_76 | -
BGLA1: 6-phospho-beta-glucosidase | 6-Phospho-beta-D-glucosyl-(1,4)-D-glucose + H2O => D-Glucose 6-phosphate + D-Glucose | cytosol | - | - | -
PGMT: Phosphoglucomutase | D-Glucose 1-phosphate <=> D-Glucose 6-phosphate | cytosol | 5.4.2.2, 5.4.2.5, 5.4.2.8 | k141_42_20 or k141_42_61 or k141_59_188 or k141_59_22 | -
CDGUNPD: 3,5-cyclic-nucleotide phosphodiesterase | Cyclic diguanosine monophosphate + H2O => 5-Phosphoguanylyl(3->5)guanosine + H+ | cytosol | - | k141_46_194 or k141_46_202 or k141_46_54 or k141_46_67 | -
DTARTD: D(-)-tartrate dehydratase | D-tartrate => H2O + Oxaloacetate | cytosol | 4.2.1.81 | k141_46_294 | -
F1PP: D-fructose 1-phosphate phosphatase | D-Fructose 1-phosphate + H2O => D-Fructose + Phosphate | cytosol | - | k141_42_20 | -
HEX7: Hexokinase (D-fructose:ATP) | ATP + D-Fructose => ADP + D-Fructose 6-phosphate + H+ | cytosol | 2.7.1.1, 2.7.1.4 | k141_2_119 or k141_46_118 or k141_46_203 or k141_46_227 | -
F6PP: D-fructose 6-phosphate phosphatase | D-Fructose 6-phosphate + H2O => D-Fructose + Phosphate | cytosol | - | k141_42_20 | -
M1PD: Mannitol-1-phosphate 5-dehydrogenase | D-Mannitol 1-phosphate + Nicotinamide adenine dinucleotide <=> D-Fructose 6-phosphate + H+ + Nicotinamide adenine dinucleotide - reduced | cytosol | 1.1.1.17 | k141_59_15 | -
MAN6PI: Mannose-6-phosphate isomerase | D-Mannose 6-phosphate <=> D-Fructose 6-phosphate | cytosol | 5.3.1.8 | k141_15_14 or k141_58_53 | -
SBTPD: Sorbitol-6-phosphate dehydrogenase | Nicotinamide adenine dinucleotide + D-Sorbitol 6-phosphate <=> D-Fructose 6-phosphate + H+ + Nicotinamide adenine dinucleotide - reduced | cytosol | 1.1.1.140 | - | -
FFSD: Beta-fructofuranosidase | H2O + Sucrose 6-phosphate => D-Fructose + D-Glucose 6-phosphate | cytosol | 3.2.1.26 | - | -
FRUK: Fructose-1-phosphate kinase | ATP + D-Fructose 1-phosphate => ADP + D-Fructose 1,6-bisphosphate + H+ | cytosol | 2.7.1.56 | k141_46_227 | -
G6PDA: Glucosamine-6-phosphate deaminase | D-Glucosamine 6-phosphate + H2O => D-Fructose 6-phosphate + Ammonium | cytosol | 3.5.99.6 | k141_58_56 or k141_58_57 | -
GALM2pp: Aldose-1-epimerase | Beta D-Galactose => D-Galactose | periplasm | 5.1.3.3 | k141_35_22 | -
GALS3: A-galactosidase (melibiose) | H2O + Melibiose => D-Galactose + D-Glucose | cytosol | 3.2.1.22 | k141_45_233 | -
GALKr: Galactokinase | ATP + D-Galactose <=> ADP + Alpha-D-Galactose 1-phosphate + H+ | cytosol | 2.7.1.6 | k141_58_65 | -
GLTPD: Galactitol-1-phosphate dehydrogenase | Galactitol 1-phosphate + Nicotinamide adenine dinucleotide <=> H+ + Nicotinamide adenine dinucleotide - reduced + D-Tagatose 6-phosphate | cytosol | 1.1.1.251 | - | -
PFK_2: Phosphofructokinase | ATP + D-Tagatose 6-phosphate => ADP + H+ + D-Tagatose 1,6-biphosphate | cytosol | 2.7.1.11, 2.7.1.144, 2.7.1.56 | k141_2_118 or k141_42_144 | -
GLYCTO3: Glycolate oxidase | Glycolate + Menaquinone 8 => Glyoxylate + Menaquinol 8 | cytosol | - | - | -
HPYRI: Hydroxypyruvate isomerase | Hydroxypyruvate <=> 2-Hydroxy-3-oxopropanoate | cytosol | 5.3.1.22 | - | -
TRSARr: Tartronate semialdehyde reductase | 2-Hydroxy-3-oxopropanoate + H+ + Nicotinamide adenine dinucleotide - reduced <=> (R)-Glycerate + Nicotinamide adenine dinucleotide | cytosol | 1.1.1.60 | - | -
HPYRRx: Hydroxypyruvate reductase (NADH) | H+ + Hydroxypyruvate + Nicotinamide adenine dinucleotide - reduced => (R)-Glycerate + Nicotinamide adenine dinucleotide | cytosol | 1.1.1.26, 1.1.1.29, 1.1.1.81 | k141_2_182 or k141_42_55 or k141_46_402 or k141_59_117 | -
HPYRRy: Hydroxypyruvate reductase (NADPH) | H+ + Hydroxypyruvate + Nicotinamide adenine dinucleotide phosphate - reduced => (R)-Glycerate + Nicotinamide adenine dinucleotide phosphate | cytosol | 1.1.1.79, 1.1.1.81 | k141_59_117 | -
INOSTO: Myo-Inositol:oxygen oxidoreductase | Myo-Inositol + O2 <=> D-Glucuronate + H2O + H+ | cytosol | 1.13.99.1 | - | -
LACZ: B-galactosidase | H2O + Lactose => D-Galactose + D-Glucose | cytosol | 3.2.1.108, 3.2.1.23 | k141_45_145 or k141_62_68 | -
LACZpp: B-galactosidase | H2O + Lactose => D-Galactose + D-Glucose | periplasm | 3.2.1.108, 3.2.1.23 | k141_46_255 or k141_62_69 | -
LYXI: Lyxose isomerase | L-Lyxose => L-Xylulose | cytosol | 5.3.1.- | k141_45_211 | -
XYLK2: L-xylulokinase | ATP + L-Xylulose => ADP + H+ + L-Xylulose 5-phosphate | cytosol | 2.7.1.53 | k141_59_148 | -
X5PL3E: L-xylulose 5-phosphate 3-epimerase | L-Xylulose 5-phosphate => L-Ribulose 5-phosphate | cytosol | 5.-.-.-, 5.1.3.22 | - | -
OBTFL: 2-Oxobutanoate formate lyase | 2-Oxobutanoate + Coenzyme A => Formate + Propanoyl-CoA | cytosol | 2.3.1.54 | k141_35_17 or k141_35_18 or k141_46_236 or (k141_35_17 and k141_35_18) or (k141_35_18 and k141_46_235) or (k141_46_235 and k141_46_236) | -
PMANM: Phosphomannomutase | D-Mannose 1-phosphate <=> D-Mannose 6-phosphate | cytosol | 5.4.2.8 | k141_59_188 or k141_59_22 | -
PPDOy: Propane-1,2-diol:NADP+ 1-oxidoreductase | H+ + D-Lactaldehyde + Nicotinamide adenine dinucleotide phosphate - reduced => (R)-Propane-1,2-diol + Nicotinamide adenine dinucleotide phosphate | cytosol | 1.1.1 | k141_45_96 or k141_59_114 | -
PPM: Phosphopentomutase | Alpha-D-Ribose 1-phosphate <=> Alpha-D-Ribose 5-phosphate | cytosol | 5.4.2.2, 5.4.2.7 | k141_59_188 or k141_59_22 | -
PPM2: Phosphopentomutase 2 (deoxyribose) | 2-Deoxy-D-ribose 1-phosphate <=> 2-Deoxy-D-ribose 5-phosphate | cytosol | 5.4.2.7 | - | -
DRPA: Deoxyribose-phosphate aldolase | 2-Deoxy-D-ribose 5-phosphate => Acetaldehyde + Glyceraldehyde 3-phosphate | cytosol | 4.1.2.4 | k141_46_137 | -
ALDD2y: Aldehyde dehydrogenase (acetaldehyde, NADP) | Acetaldehyde + H2O + Nicotinamide adenine dinucleotide phosphate => Acetate + 2 H+ + Nicotinamide adenine dinucleotide phosphate - reduced | cytosol | 1.2.1.-, 1.2.1.4, 1.2.1.5 | k141_58_172 | -
RMI: L-rhamnose isomerase | L-Rhamnose <=> L-Rhamnulose | cytosol | 5.3.1.14 | k141_45_211 | -
RMK: Rhamnulokinase | ATP + L-Rhamnulose => ADP + H+ + L-Rhamnulose 1-phosphate | cytosol | 2.7.1.5 | k141_45_210 | -
RU5PP: Ribulose-5-Phosphate Phosphatase | H2O + D-Ribulose 5-phosphate => Phosphate + D-Ribulose | cytosol | - | k141_42_20 | -
SUCR: Sucrose hydrolyzing enzyme | H2O + Sucrose => D-Fructose + D-Glucose | cytosol | 2.4.1.10, 2.4.1.4, 2.4.1.9, 3.2.1.10, 3.2.1.20, 3.2.1.26, 3.2.1.48 | k141_15_27 or k141_15_28 | -
TRE6PH: Trehalose-6-phosphate hydrolase | H2O + Alpha,alpha'-Trehalose 6-phosphate => D-Glucose 6-phosphate + D-Glucose | cytosol | 3.2.1.122, 3.2.1.93 | k141_15_26 or k141_15_28 | -
TRE6PP: Trehalose-phosphatase | H2O + Alpha,alpha'-Trehalose 6-phosphate => Phosphate + Trehalose | cytosol | 3.1.3.12 | k141_13_61 | -
UDPG4E: UDPglucose 4-epimerase | UDPglucose <=> UDPgalactose | cytosol | 5.1.3.2 | k141_45_329 or k141_45_69 or k141_46_51 | -
UDPGPpp: UDPglucose pyrophosphohydrolase | H2O + UDPglucose => D-Glucose 1-phosphate + 2 H+ + UMP | periplasm | 3.6.1.45, 3.6.1.8, 3.6.1.9 | - | -
VCOAD: Acyl-CoA dehydrogenase (pentanoyl-CoA) | Flavin adenine dinucleotide oxidized + Pentanoyl-CoA <=> Flavin adenine dinucleotide reduced + Pent-2-enoyl-CoA | cytosol | - | k141_42_154 | -
XYLI1: Xylose isomerase | D-Xylose <=> D-Xylulose | cytosol | 5.3.1.5 | - | -
XYLK: Xylulokinase | ATP + D-Xylulose => ADP + H+ + D-Xylulose 5-phosphate | cytosol | 2.7.1.17 | k141_59_148 | -
GNK: Gluconokinase | ATP + D-Gluconate => 6-Phospho-D-gluconate + ADP + H+ | cytosol | 2.7.1.12 | k141_59_148 | -
GNP: Phosphogluconate phosphatase | 6-Phospho-D-gluconate + H2O => D-Gluconate + Phosphate | cytosol | - | k141_42_20 | -
PACCOAL: Phenylacetate-CoA ligase | ATP + Coenzyme A + Phenylacetic acid => AMP + Phenylacetyl-CoA + Diphosphate | cytosol | 6.2.1.30 | k141_45_155 | -
PACOAT: Phenylacetyl-CoA thioesterase | H2O + Phenylacetyl-CoA => Coenzyme A + H+ + Phenylacetic acid | cytosol | - | - | -